Cysteine and methionine metabolism in Lactobacillus johnsonii
Subsystem of Lactobacillus johnsonii strain UBA1158 (Tjmoutinho/Lactobacillus), a genome-scale metabolic model of Lactobacillus johnsonii. It holds 4 reactions and 6 genes.
The model file names no subsystems; reactions are grouped by the subsystem or pathway that their identifiers have in BiGG, VMH, KEGG or MetaCyc, so a group may be only a fragment of its pathway.

- H2O + 5-Methylthioadenosine <=> Adenine + 5-Methylthio-D-ribose in the cytosol. Methylthioadenosine methylthioribohydrolase (EC 3.2.2.16, 3.2.2.9), encoded by 33959_._341_._peg_._717 and 33959_._341_._peg_._717.
- H2O + S-Adenosyl-homocysteine <=> Adenine + S-Ribosylhomocysteine in the cytosol. S-Adenosyl-L-homocysteine homocysteinylribohydrolase (EC 3.2.2.9), encoded by 33959_._341_._peg_._717 and 33959_._341_._peg_._717.
- H2O + ATP + L-Methionine => Phosphate + PPi + S-Adenosyl-L-methionine + H+ in the cytosol. ATP:L-methionine S-adenosyltransferase (EC 2.5.1.6), encoded by 33959_._341_._peg_._349.
- NAD + 3-Mercaptolactate <=> NADH + H+ + Mercaptopyruvate in the cytosol. 3-Mercaptolactate:NAD+ oxidoreductase (EC 1.1.1.27), encoded by 33959_._341_._peg_._1722 or 33959_._341_._peg_._244 or 33959_._341_._peg_._319 or 33959_._341_._peg_._963.